Terpenoid backbone biosynthesis in Bifidobacterium animalis subsp. lactis (strain V9)
Subsystem of Path2Models BMID000000140415, a genome-scale metabolic model of Bifidobacterium animalis subsp. lactis (strain V9). It holds 14 reactions and 9 genes.
The model assigns no subsystems; reactions are grouped by the KEGG pathway of their KEGG reaction, so a group may be only a fragment of its pathway. Arrows are two-way because the pipeline did not curate directions.

1. 1-Deoxy-D-xylulose-5-phosphate pyruvate-lyase (carboxylating) (MNXR1819_i), EC 2.2.1.7
   H(+) + pyruvate + D-glyceraldehyde 3-phosphate <=> CO(2) + 1-deoxy-D-xylulose 5-phosphate(2-)  (intracellular)
   Genes: BalV_0566

2. 1-Deoxy-D-xylulose-5-phosphate isomeroreductase (MNXR1818_i), EC 1.1.1.267
   H(+) + NADPH + 1-deoxy-D-xylulose 5-phosphate(2-) <=> 2-C-methyl-D-erythritol 4-phosphate(2-) + NADP(+)  (intracellular)
   Genes: BalV_1214

3. CTP: 2-C-Methyl-D-erythritol 4-phosphate cytidylyltransferase (MNXR3483_i), EC 2.7.7.60
   H(+) + diphosphate(3-) + 4-CDP-2-C-methyl-D-erythritol(2-) <=> H(+) + 2-C-methyl-D-erythritol 4-phosphate(2-) + CTP(3-)  (intracellular)
   Genes: BalV_0322

4. dimethyallyl diphosphate:NADP+ oxidoreductase (MNXR57608_i), EC 1.17.1.2
   Dimethylallyl diphosphate + H2O + NADP(+) <=> H(+) + NADPH + 1-hydroxy-2-methyl-2-(E)-butenyl 4-diphosphate  (intracellular)
   Genes: BalV_1128

5. (E)-4-hydroxy-3-methylbut-2-en-1-yl-diphosphate:oxidized ferredoxin oxidoreductase (hydrating) (MNXR57061_i), EC 1.17.7.1
   H(+) + 2-C-methyl-D-erythritol 2,4-cyclic diphosphate(2-) + 2 reduced ferredoxin <=> 2 oxidized ferredoxin + H2O + 1-hydroxy-2-methyl-2-(E)-butenyl 4-diphosphate  (intracellular)
   Genes: BalV_1213

6. R08210 (MNXR55241_i), EC 1.17.1.2
   Dimethylallyl diphosphate + H2O + NAD(+) <=> H(+) + NADH(2-) + 1-hydroxy-2-methyl-2-(E)-butenyl 4-diphosphate  (intracellular)
   Genes: BalV_1128

7. isopentenyl-diphosphate:NAD(P)+ oxidoreductase (MNXR57060_i), EC 1.17.1.2
   H2O + NADP(+) + Isopentenyl diphosphate <=> H(+) + NADPH + 1-hydroxy-2-methyl-2-(E)-butenyl 4-diphosphate  (intracellular)
   Genes: BalV_1128

8. isopentenyl-diphosphate:NAD+ oxidoreductase (MNXR55660_i), EC 1.17.1.2
   H2O + NAD(+) + Isopentenyl diphosphate <=> H(+) + NADH(2-) + 1-hydroxy-2-methyl-2-(E)-butenyl 4-diphosphate  (intracellular)
   Genes: BalV_1128

9. ATP:4-(Cytidine 5'-diphospho)-2-C-methyl-D-erythritol 2-phosphotransferase (MNXR1102_i), EC 2.7.1.148
   H(+) + 4-CDP-2-C-methyl-D-erythritol 2-phosphate + ADP <=> 4-CDP-2-C-methyl-D-erythritol(2-) + ATP  (intracellular)
   Genes: BalV_1558

10. 2-Phospho-4-(cytidine 5'-diphospho)-2-C-methyl-D-erythritol CMP-lyase (cyclizing) (MNXR3474_i), EC 4.6.1.12
   4-CDP-2-C-methyl-D-erythritol 2-phosphate <=> 2-C-methyl-D-erythritol 2,4-cyclic diphosphate(2-) + CMP  (intracellular)
   Genes: BalV_0956

11. GPPSYN-RXN (MNXR55238_i), EC 2.5.1.1, 2.5.1.10, 2.5.1.29
   Dimethylallyl diphosphate + Isopentenyl diphosphate <=> Geranyl diphosphate + diphosphate(3-)  (intracellular)
   Genes: BalV_1065

12. Geranyl-diphosphate:isopentenyl-diphosphate geranyltrans-transferase (MNXR55607_i), EC 2.5.1.1, 2.5.1.10, 2.5.1.29
   Geranyl diphosphate + Isopentenyl diphosphate <=> diphosphate(3-) + Farnesyl diphosphate  (intracellular)
   Genes: BalV_1065

13. (2E,6E)-farnesyl-diphosphate:isopentenyl-diphosphate cistransferase (adding 8 isopentenyl units) (MNXR55990_i), EC 2.5.1.31
   Farnesyl diphosphate + 8 Isopentenyl diphosphate <=> 8 diphosphate(3-) + Undecaprenyl diphosphate  (intracellular)
   Genes: BalV_1210

14. trans,trans-Farnesyl-diphosphate:isopentenyl-diphosphate farnesyltranstransferase (MNXR55435_i), EC 2.5.1.29
   Farnesyl diphosphate + Isopentenyl diphosphate <=> diphosphate(3-) + Geranylgeranyl diphosphate  (intracellular)
   Genes: BalV_1065